# Chloroalkane and chloroalkene degradation - Methanococcus maripaludis S2
KEGG pathway mmp00625
Organism: Methanococcus maripaludis S2 (Prokaryotes > Archaea > Methanobacteriota > Methanococcus)
The steps and any description are KEGG's general ones. This genome's genes are matched to them by orthology.
Class: Metabolism > Xenobiotics biodegradation and metabolism

Reactions
* trans-3-Chloro-2-propene-1-ol => trans-3-Chloroallyl aldehyde. trans-3-Chloro-2-propene-1-ol + NAD+ <=> trans-3-Chloroallyl aldehyde + NADH + H+ (R05233, EC 1.1.1.1). Catalysed by alcohol dehydrogenase: MMP0802.
* cis-3-Chloro-2-propene-1-ol => cis-3-Chloroallyl aldehyde. cis-3-Chloro-2-propene-1-ol + NAD+ <=> cis-3-Chloroallyl aldehyde + NADH + H+ (R05234, EC 1.1.1.1). Catalysed by alcohol dehydrogenase: MMP0802.
* Acetylene => Ethylene. Acetylene + Reduced ferredoxin + 2 H+ + ATP + H2O <=> Ethylene + Oxidized ferredoxin + ADP + Orthophosphate (R05496, EC 1.18.6.1). Catalysed by nitrogenase molybdenum-iron protein alpha chain: nifD (MMP0856); nitrogenase iron protein NifH: nifH (MMP0853), MMP0147; nitrogenase molybdenum-iron protein beta chain: nifK (MMP0857).
